AGORA2 Yersinia pseudotuberculosis PB1: Flavonoid, isoflavonoid, and polyphenol metabolism
Organism: Yersinia pseudotuberculosis PB1
26 reactions and 20 genes.

- S-Adenosyl-L-methionine + zymosterol ⇌ S-Adenosyl-L-homocysteine + Fecosterol + proton in the cytosol. S-Adenosyl-L-methionine:zymosterol C-methyltransferase, encoded by BZ16_RS12820 or thyA [WP_011192873.1].
- S-Adenosyl-L-methionine + Cycloartenol ⇌ 24-Methylenecycloartanol + S-Adenosyl-L-homocysteine + proton in the cytosol. S-Adenosyl-L-methionine: Cycloartenol Methyltransferase, encoded by BZ16_RS12820 or thyA [WP_011192873.1].
- Protein N6,N6-dimethyl-L-lysine + S-Adenosyl-L-methionine ⇌ Protein N6,N6,N6-trimethyl-L-lysine + S-Adenosyl-L-homocysteine in the cytosol. S-Adenosyl-L-methionine:cytochrome-c-L-lysine N6-methyltransferase, encoded by BZ16_RS03840.
- S-Adenosyl-L-methionine + Calmodulin L-lysine ⇌ S-Adenosyl-L-homocysteine + Calmodulin N6-methyl-L-lysine + proton in the cytosol. S-Adenosyl-L-methionine:calmodulin-L-lysine N6-methyltransferase, encoded by BZ16_RS03840.
- 16-Methoxy-2,3-dihydro-3-hydroxytabersonine + S-Adenosyl-L-methionine ⇌ S-Adenosyl-L-homocysteine + Deacetoxyvindoline + proton in the cytosol. S-adenosyl-L-methionine:16-methoxy-2,3-dihydro-3-hydroxytabersonine N-methyltransferase, encoded by panB [WP_012304571.1] or BZ16_RS00880.
- S-Adenosyl-L-methionine + Apigenin ⇌ Acacetin + S-Adenosyl-L-homocysteine + proton in the cytosol. S-Adenosyl-L-methionine:5,7,4-trihydroxyflavone 4-O-methyltransferase, encoded by BZ16_RS08935 or WP_002210940.1.
- 2,7-Dihydroxy-4-methoxyisoflavanone ⇌ Formononetin + Water in the cytosol. 2,7-dihydroxy-4-methoxyisoflavanone hydro-lyase, encoded by EL213_RS15925 [WP_011191831.1].
- Flavonol 3-O-D-glucoside + Malonyl-CoA ⇌ Coenzyme A + Flavonol 3-O-(6-O-malonyl-beta-D-glucoside) in the cytosol. Malonyl-CoA:flavonol-3-O-beta-D-glucoside malonyltransferase, encoded by WP_012413479.1.
- Isotrifoliin + Malonyl-CoA ⇌ Coenzyme A + Quercetin 3-O-malonylglucoside in the cytosol. malonyl-CoA:flavonol-3-O-beta-D-glucoside 6-O-malonyltransferase, encoded by WP_012413479.1.
- Caffeoyl-CoA + Pelargonidin 3,5-di-beta-D-glucoside ⇌ Coenzyme A + proton + Pelargonidin 3-glucoside 5-caffeoylglucoside in the cytosol. hydroxycinnamoyl-CoA:anthocyanidin 3,5-diglucoside 5-O-glucoside-6-O-hydroxycinnamoyltransferase, encoded by BZ16_RS17985.
- Caffeoyl-CoA + Delphinidin 3,5-diglucoside ⇌ Coenzyme A + Delphinidin 3-glucoside 5-caffoyl-glucoside + proton in the cytosol. hydroxycinnamoyl-CoA:anthocyanidin 3,5-diglucoside 5-O-glucoside-6-O-hydroxycinnamoyltransferase, encoded by BZ16_RS17985.
- 4-coumaroyl-CoA(4-) + Pelargonidin 3,5-di-beta-D-glucoside ⇌ Pelargonidin 3-O-beta-D-glucoside 5-O-(6-coumaroyl-beta-D-glucoside) + Coenzyme A in the cytosol. hydroxycinnamoyl-CoA:anthocyanidin 3,5-diglucoside 5-O-glucoside-6-O-hydroxycinnamoyltransferase, encoded by BZ16_RS17985.
- 4-coumaroyl-CoA(4-) + Delphinidin 3,5-diglucoside ⇌ Delphinidin 3-O-beta-D-glucoside 5-O-(6-coumaroyl-beta-D-glucoside) + Coenzyme A in the cytosol. hydroxycinnamoyl-CoA:anthocyanidin 3,5-diglucoside 5-O-glucoside-6-O-hydroxycinnamoyltransferase, encoded by BZ16_RS17985.
- Caffeoyl-CoA + Cyanin ⇌ Cyanidin 3-glucoside 5-caffeoylglucoside + Coenzyme A + proton in the cytosol. hydroxycinnamoyl-CoA:anthocyanidin 3,5-diglucoside 5-O-glucoside-6-O-hydroxycinnamoyltransferase, encoded by BZ16_RS17985.
- 4-coumaroyl-CoA(4-) + Cyanin ⇌ Cyanidin 3-O-beta-D-glucoside 5-O-(6-coumaroyl-beta-D-glucoside) + Coenzyme A in the cytosol. hydroxycinnamoyl-CoA:anthocyanidin 3,5-diglucoside 5-O-glucoside-6-O-hydroxycinnamoyltransferase, encoded by BZ16_RS17985.
- 2-Hydroxy-2,3-dihydrogenistein ⇌ Genistein + Water in the cytosol. 2-hydroxy-2,3-dihydrogenistein hydro-lyase (genistein-forming), encoded by EL213_RS15925 [WP_011191831.1].
- anthranilate + Malonyl-CoA ⇌ Coenzyme A + N-Malonylanthranilate in the cytosol. Malonyl-CoA:anthranilate N-malonyltransferase, encoded by WP_011192864.1 or BZ16_RS12665.
- Nicotinamide adenine dinucleotide + (R)-Mandelate ⇌ Benzoylformate + proton + Nicotinamide adenine dinucleotide - reduced in the cytosol. (R)-mandelate:NAD+ 2-oxidoreductase, encoded by asd [WP_002209507.1] or EL213_RS06985 [WP_002209726.1] or BZ16_RS17045.
- O2 + Quercetin ⇌ 2-Protocatechoylphloroglucinolcarboxylate + carbon monoxide in the cytosol. quercetin:oxygen 2,3-oxidoreductase (decyclizing), encoded by EL213_RS00785 [WP_002209515.1] or EL213_RS09915 [WP_011192427.1].
- Water + Nicotinamide adenine dinucleotide + (R)-(+)-Citronellal ⇌ Citronellate + 2 proton + Nicotinamide adenine dinucleotide - reduced in the cytosol. (R)-(+)-Citronellal:NAD+ Oxidoreductase, encoded by BZ16_RS17045 or EL213_RS06985 [WP_002209726.1] or asd [WP_002209507.1].
- Water + Nicotinamide adenine dinucleotide + (S)-3,7-Dimethyloct-6-enal ⇌ Citronellate + 2 proton + Nicotinamide adenine dinucleotide - reduced in the cytosol. (S)-(-)-Citronellal:NAD+ Oxidoreductase, encoded by EL213_RS06985 [WP_002209726.1] or asd [WP_002209507.1] or BZ16_RS17045.
- 2,7,4-Trihydroxyisoflavanone ⇌ Daidzein + Water in the cytosol. 2,7,4-trihydroxyisoflavanone hydro-lyase (daidzein-forming), encoded by EL213_RS15925 [WP_011191831.1].
- Nicotinamide adenine dinucleotide phosphate + Thiomorpholine 3-carboxylate ⇌ 3,4-Dehydrothiomorpholine-3-carboxylate + proton + Nicotinamide adenine dinucleotide phosphate - reduced in the cytosol. thiomorpholine-3-carboxylate:NADP+ 5,6-oxidoreductase, encoded by BZ16_RS16060.
- Nicotinamide adenine dinucleotide + Thiomorpholine 3-carboxylate ⇌ 3,4-Dehydrothiomorpholine-3-carboxylate + proton + Nicotinamide adenine dinucleotide - reduced in the cytosol. thiomorpholine-3-carboxylate:NAD+ 5,6-oxidoreductase, encoded by BZ16_RS16060.
- Violaxanthin ⇌ Neoxanthin in the cytosol. violaxanthin-neoxanthin isomerase (epoxide-opening), encoded by BZ16_RS03355 or BZ16_RS21325.
- 9-cis-Neoxanthin ⇌ 9-cis-Violaxanthin in the cytosol. violaxanthin-neoxanthin isomerase (epoxide-opening), encoded by BZ16_RS03355 or BZ16_RS21325.

Genes: BZ16_RS12820, thyA, BZ16_RS03840, EL213_RS15925, WP_012413479.1, BZ16_RS17985, WP_011192864.1, BZ16_RS12665, panB, BZ16_RS00880, asd, EL213_RS06985, BZ16_RS17045, EL213_RS00785, EL213_RS09915, BZ16_RS08935, WP_002210940.1, BZ16_RS16060, BZ16_RS03355, BZ16_RS21325